A KEGG organism pathway
Organism: Rhodococcus aetherivorans PSBB011
Genes are placed on KEGG's reference pathway by orthology. The organism may not use every step.
Only part of this genome's gene assignments is listed here.

Reaction sequence 1 (genes listed for only part of it)
(1) Glycine + Lipoylprotein => [Protein]-S8-aminomethyldihydrolipoyllysine + CO2. Reaction R03425.
(2) [Protein]-S8-aminomethyldihydrolipoyllysine + Tetrahydrofolate <=> Dihydrolipoylprotein + 5,10-Methylenetetrahydrofolate + Ammonia (R04125, EC 2.1.2.10). Catalysed by glycine cleavage system T protein (aminomethyltransferase): gcvT (JQ505_15035).
(3) Dihydrolipoylprotein => Lipoylprotein. Dihydrolipoylprotein + NAD+ <=> Lipoylprotein + NADH + H+ (R03815, EC 1.8.1.4). Catalysed by dihydrolipoyl dehydrogenase: lpdA (JQ505_07960), lpdA (JQ505_10785).
(4) From the substrate of step 2: Glycine + Tetrahydrofolate => Ammonia + 5,10-Methylenetetrahydrofolate. Glycine + Tetrahydrofolate + NAD+ <=> 5,10-Methylenetetrahydrofolate + Ammonia + CO2 + NADH + H+ (R01221, EC 1.4.1.27). Catalysed by dihydrolipoyl dehydrogenase: lpdA; glycine cleavage system T protein (aminomethyltransferase): gcvT.

Further reactions
L-Serine => Pyruvate. L-Serine <=> Pyruvate + Ammonia (R00220, EC 4.3.1.19). Catalysed by threonine dehydratase: ilvA (JQ505_15465).
O-Phospho-L-serine => L-Serine. O-Phospho-L-serine + H2O <=> L-Serine + Orthophosphate (R00582, EC 3.1.3.3). Catalysed by phosphoserine phosphatase: serB (JQ505_14110).
L-Threonine => 2-Oxobutanoate. L-Threonine <=> 2-Oxobutanoate + Ammonia (R00996, EC 4.3.1.19). Catalysed by threonine dehydratase: ilvA.

This pathway is Glycine, serine and threonine metabolism - Rhodococcus aetherivorans PSBB011.
KEGG pathway raet00260
Class: Metabolism > Amino acid metabolism
